# De Novo Triacylglycerol Biosynthesis TG(i-20:0/12:0/22:0) (PW149183)

Organism: Mus musculus
Category: Metabolic
Propagated by homology from PW040781

## Description
A triglyceride (TG, triacylglycerol, TAG, or triacylglyceride) is an ester derived from glycerol and three fatty acids. Triglycerides are the main constituents of body fat in humans and other animals, as well as vegetable fat. They are also present in the blood to enable the bidirectional transference of adipose fat and blood glucose from the liver, and are a major component of human skin oils. (Wikipedia) De novo biosynthesis of triglycerides is also known as the phosphatidic acid pathway, and it is mainly associated with the liver and adipose tissue. All membrane-localized enzymes are coloured dark green in the image. First, dihydroxyacetone phosphate (or glycerone phosphate) from glycolysis is used by the cytosolic enzyme glycerol-3-phosphate dehydrogenase [NAD(+)] to synthesize sn-glycerol 3-phosphate. Second, the mitochondrial outer membrane enzyme glycerol-3-phosphate acyltransferase esterifies an acyl-group to the sn-1 position of sn-glycerol 3-phosphate to form 1-acyl-sn-glycerol 3-phosphate (lysophosphatidic acid or LPA). The next three steps are localized to the endoplasmic reticulum membrane. The enzyme 1-acyl-sn-glycerol-3-phosphate acyltransferase converts LPA into phosphatidic acid (1,2-diacyl-sn-glycerol 3-phosphate) by esterifying an acyl-group to the sn-2 position of the glycerol backbone. Next, magnesium-dependent phosphatidate phosphatase catalyzes the conversion of phosphatidic acid into diacylglycerol. Last, the enzyme diacylglycerol O-acyltransferase synthesizes triacylglycerol from diacylglycerol and a fatty acyl-CoA.

## Reactions among these elements
1. Dihydroxyacetone phosphate + NADH => Glycerol 3-phosphate + NAD; catalysed by Glycerol-3-phosphate dehydrogenase [NAD(+)], cytoplasmic (Gpd1)
2. Isoeicosanoyl-CoA + Glycerol 3-phosphate => Coenzyme A + LysoPA(i-20:0/0:0); catalysed by Glycerol-3-phosphate acyltransferase (Gpam)
3. LysoPA(i-20:0/0:0) + Lauroyl-CoA => Coenzyme A + PA(i-20:0/12:0); catalysed by 1-Acyl-sn-glycerol-3-phosphate acyltransferase (Agpat2)
4. PA(i-20:0/12:0) + Water => DG(i-20:0/12:0/0:0) + Phosphate; catalysed by Phosphatidate phosphatase (Lpin1)
5. DG(i-20:0/12:0/0:0) + Docosanoyl-CoA => TG(i-20:0/12:0/22:0) + Coenzyme A; catalysed by Diacylglycerol O-acyltransferase

## Proteins
Glycerol-3-phosphate dehydrogenase [NAD(+)], cytoplasmic (Gpd1, P13707)

## Metabolites
Coenzyme A; DG(i-20:0/12:0/0:0); Dihydroxyacetone phosphate; Docosanoyl-CoA; Glycerol 3-phosphate; Hydrogen Ion; Isoeicosanoyl-CoA; Lauroyl-CoA; LysoPA(i-20:0/0:0); NAD; NADH; PA(i-20:0/12:0); Phosphate; TG(i-20:0/12:0/22:0); Water